new_model_v2 (LewisLabUCSD/celegans_reconciliation): thymine degradation
Organism: an organism or community that the file does not name
5 reactions and 4 genes.

reaction | equation | compartment | EC | gene rule | PMID
DURAD2_c: Dihydrothymin dehydrogenase (NADP) | H+ + NADPH + Thymine → NADP+ + 5,6-Dihydrothymine | cytosol | 1.3.1.2 | C25F6.3 | -
DHPM2_c: Dihydropyrimidinase (dihydrothymine) | H2O + 5,6-Dihydrothymine ⇌ H+ + 3-Ureidoisobutyrate | cytosol | 3.5.2.2 | (C47E12.8) or (C47E12.8) | -
BUP2_c: Beta-ureidopropionase (D-3-amino-isobutanoate forming) | H+ + H2O + 3-Ureidoisobutyrate ⇌ CO2 + D-3-Amino-isobutanoate + ammonia | cytosol | 3.5.1.6 | F13H8.7 | -
2_6_1_40_RXN_m: (R)-3-amino-2-methylpropionate--pyruvate aminotransferase | L-Alanine + methylmalonate-semialdehyde → Pyruvate + D-3-Amino-isobutanoate | mitochondrion | 2.6.1.40 | T09B4.8 | -
2_6_1_40_RXN_c: (R)-3-amino-2-methylpropionate--pyruvate aminotransferase | L-Alanine + methylmalonate-semialdehyde → Pyruvate + D-3-Amino-isobutanoate | cytosol | 2.6.1.40 | T09B4.8 | -